Metabolic pathways - Aliivibrio salmonicida (part 3 of 7)
KEGG pathway vsa01100
Organism: Aliivibrio salmonicida (Prokaryotes > Bacteria > other Gammaproteobacteria > Aliivibrio)
Projected from a reference pathway through KEGG orthologs, so not all of it need apply to this organism.

[Tryptophan biosynthesis, chorismate => tryptophan (module M00023, complete in this genome)]
(4) 1-(2-Carboxyphenylamino)-1-deoxy-D-ribulose 5-phosphate <=> Indoleglycerol phosphate. 1-(2-Carboxyphenylamino)-1-deoxy-D-ribulose 5-phosphate <=> Indoleglycerol phosphate + CO2 + H2O (R03508, EC 4.1.1.48). Catalysed by indole-3-glycerol phosphate synthase / phosphoribosylanthranilate isomerase: trpC.
(5) Indoleglycerol phosphate <=> L-Tryptophan. L-Serine + Indoleglycerol phosphate <=> L-Tryptophan + D-Glyceraldehyde 3-phosphate + H2O (R02722, EC 4.2.1.20). Catalysed by tryptophan synthase alpha chain: trpA (VSAL_I1149); tryptophan synthase beta chain: trpB (VSAL_I1150).

[De novo pyrimidine biosynthesis, glutamine (+ PRPP) => UMP (module M00051, complete in this genome)]
(1) L-Glutamine <=> Carbamoyl phosphate. 2 ATP + L-Glutamine + HCO3- + H2O <=> 2 ADP + Orthophosphate + L-Glutamate + Carbamoyl phosphate (R00575, EC 6.3.5.5). Catalysed by carbamoyl-phosphate synthase large subunit: carB (VSAL_I0586); carbamoyl-phosphate synthase small subunit: carA (VSAL_I0585).
(2) Carbamoyl phosphate <=> N-Carbamoyl-L-aspartate. Carbamoyl phosphate + L-Aspartate <=> Orthophosphate + N-Carbamoyl-L-aspartate (R01397, EC 2.1.3.2). Catalysed by aspartate carbamoyltransferase catalytic subunit: pyrB (VSAL_I0519); aspartate carbamoyltransferase regulatory subunit: pyrI (VSAL_I0518).
(3) N-Carbamoyl-L-aspartate <=> (S)-Dihydroorotate. (S)-Dihydroorotate + H2O <=> N-Carbamoyl-L-aspartate (R01993, EC 3.5.2.3). Catalysed by dihydroorotase: VSAL_I0106, pyrC (VSAL_II0468).
(4) (S)-Dihydroorotate <=> Orotate. (S)-Dihydroorotate + Quinone <=> Orotate + Hydroquinone (R01868, EC 1.3.5.2). Catalysed by dihydroorotate dehydrogenase: pyrD (VSAL_I1549).
(5) Orotate + 5-Phospho-alpha-D-ribose 1-diphosphate <=> Orotidine 5'-phosphate. Orotidine 5'-phosphate + Diphosphate <=> Orotate + 5-Phospho-alpha-D-ribose 1-diphosphate (R01870, EC 2.4.2.10). Catalysed by orotate phosphoribosyltransferase: pyrE (VSAL_I0206).
(6) Orotidine 5'-phosphate <=> UMP. Orotidine 5'-phosphate <=> UMP + CO2 (R00965, EC 4.1.1.23). Catalysed by orotidine-5'-phosphate decarboxylase: pyrF (VSAL_I2225).

[Glyoxylate cycle (module M00012, complete in this genome)]
(1) Acetyl-CoA + Oxaloacetate <=> Citrate. Reaction R00351 (gltA), as in step 1 of module M00009.
(2) Citrate <=> cis-Aconitate. Reaction R01325 (acnB), as in step 2 of module M00009.
(3) cis-Aconitate <=> Isocitrate. Reaction R01900 (acnB), as in step 2 of module M00009.
(4) Isocitrate <=> Glyoxylate. Isocitrate <=> Succinate + Glyoxylate (R00479, EC 4.1.3.1). Catalysed by isocitrate/methylisocitrate lyase: aceA (VSAL_I2438).
(5) Acetyl-CoA + Glyoxylate <=> (S)-Malate. (S)-Malate + CoA <=> Acetyl-CoA + H2O + Glyoxylate (R00472, EC 2.3.3.9). Catalysed by malate synthase: aceB (VSAL_I2439).
(6) (S)-Malate <=> Oxaloacetate. Reaction R00342 (mdh), as in step 10 of module M00009.

[Ornithine biosynthesis, glutamate => ornithine (module M00028, complete in this genome)]
(1) L-Glutamate <=> N-Acetyl-L-glutamate. Acetyl-CoA + L-Glutamate <=> CoA + N-Acetyl-L-glutamate (R00259, EC 2.3.1.1). Catalysed by argininosuccinate lyase / amino-acid N-acetyltransferase: argHA (VSAL_I2710); amino-acid N-acetyltransferase: argA (VSAL_I0685).
(2) N-Acetyl-L-glutamate <=> N-Acetyl-L-glutamate 5-phosphate. ATP + N-Acetyl-L-glutamate <=> ADP + N-Acetyl-L-glutamate 5-phosphate (R02649, EC 2.7.2.8). Catalysed by acetylglutamate kinase: argB (VSAL_I2757).
(3) N-Acetyl-L-glutamate 5-phosphate <=> N-Acetyl-L-glutamate 5-semialdehyde. N-Acetyl-L-glutamate 5-semialdehyde + Orthophosphate + NADP+ <=> N-Acetyl-L-glutamate 5-phosphate + NADPH + H+ (R03443, EC 1.2.1.38). Catalysed by N-acetyl-gamma-glutamyl-phosphate reductase: argC (VSAL_I2756).
(4) N-Acetyl-L-glutamate 5-semialdehyde <=> N-Acetylornithine. N-Acetylornithine + 2-Oxoglutarate <=> N-Acetyl-L-glutamate 5-semialdehyde + L-Glutamate (R02283, EC 2.6.1.11). Catalysed by acetylornithine/N-succinyldiaminopimelate aminotransferase: aruC.
(5) N-Acetylornithine <=> L-Ornithine. N-Acetylornithine + H2O <=> Acetate + L-Ornithine (R00669, EC 3.5.1.16). Catalysed by acetylornithine deacetylase: argE (VSAL_I2755).

[Guanine ribonucleotide biosynthesis, IMP => GDP,GTP (module M00050, complete in this genome)]
(1) IMP <=> Xanthosine 5'-phosphate. IMP + NAD+ + H2O <=> Xanthosine 5'-phosphate + NADH + H+ (R01130, EC 1.1.1.205). Catalysed by IMP dehydrogenase: guaB (VSAL_I0737).
(2) Xanthosine 5'-phosphate <=> GMP. ATP + Xanthosine 5'-phosphate + Ammonia <=> AMP + Diphosphate + GMP (R01230, EC 6.3.5.2). Catalysed by GMP synthase (glutamine-hydrolysing): guaA (VSAL_I0738), VSAL_I2079. Alternatively: ATP + Xanthosine 5'-phosphate + L-Glutamine + H2O <=> AMP + Diphosphate + GMP + L-Glutamate (R01231, EC 6.3.5.2). Catalysed by GMP synthase (glutamine-hydrolysing): guaA, VSAL_I2079.
(3) GMP <=> GDP. ATP + GMP <=> ADP + GDP (R00332, EC 2.7.4.8). Catalysed by guanylate kinase: gmk (VSAL_I0210).
(4) GDP <=> GTP. ATP + GDP <=> ADP + GTP (R00330, EC 2.7.4.6). Catalysed by nucleoside-diphosphate kinase: ndk.

[Pyrimidine ribonucleotide biosynthesis, UMP => UDP/UTP,CDP/CTP (module M00052, complete in this genome)]
(1) UMP <=> UDP. ATP + UMP <=> ADP + UDP (R00158, EC 2.7.4.22). Catalysed by uridylate kinase: pyrH (VSAL_I2425).
(2) UDP <=> UTP. ATP + UDP <=> ADP + UTP (R00156, EC 2.7.4.6). Catalysed by nucleoside-diphosphate kinase: ndk.
(3) UTP <=> CTP. ATP + UTP + Ammonia <=> ADP + Orthophosphate + CTP (R00571, EC 6.3.4.2). Catalysed by CTP synthase: pyrG (VSAL_I2515). Alternatively: ATP + UTP + L-Glutamine + H2O <=> ADP + Orthophosphate + CTP + L-Glutamate (R00573, EC 6.3.4.2). Catalysed by CTP synthase: pyrG.
(4) CTP <=> CDP. ATP + CDP <=> ADP + CTP (R00570, EC 2.7.4.6). Catalysed by nucleoside-diphosphate kinase: ndk.

[ADP-LDmanHep biosynthesis, sedoheptulose-7P => ADP-LDmanHep (module M00064, complete in this genome)]
(1) Sedoheptulose 7-phosphate <=> D-glycero-beta-D-manno-Heptose 7-phosphate (R05645, EC 5.3.1.28). Catalysed by D-sedoheptulose 7-phosphate isomerase: gmhA (VSAL_I2393).
(2) D-glycero-beta-D-manno-Heptose 7-phosphate <=> D-glycero-beta-D-manno-Heptose 1,7-bisphosphate. ATP + D-glycero-beta-D-manno-Heptose 7-phosphate <=> ADP + D-glycero-beta-D-manno-Heptose 1,7-bisphosphate (R05646, EC 2.7.1.167). Catalysed by D-beta-D-heptose 7-phosphate kinase / D-beta-D-heptose 1-phosphate adenosyltransferase: hldE (VSAL_I2676).
(3) D-glycero-beta-D-manno-Heptose 1,7-bisphosphate <=> D-glycero-beta-D-manno-Heptose 1-phosphate. D-glycero-beta-D-manno-Heptose 1,7-bisphosphate + H2O <=> D-glycero-beta-D-manno-Heptose 1-phosphate + Orthophosphate (R05647, EC 3.1.3.82). Catalysed by D-glycero-D-manno-heptose 1,7-bisphosphate phosphatase: gmhB (VSAL_I0885).
(4) D-glycero-beta-D-manno-Heptose 1-phosphate <=> ADP-D-glycero-beta-D-manno-heptose. ATP + D-glycero-beta-D-manno-Heptose 1-phosphate <=> Diphosphate + ADP-D-glycero-beta-D-manno-heptose (R05644, EC 2.7.7.70). Catalysed by D-beta-D-heptose 7-phosphate kinase / D-beta-D-heptose 1-phosphate adenosyltransferase: hldE.
(5) ADP-D-glycero-beta-D-manno-heptose <=> ADP-L-glycero-beta-D-manno-heptose (R05176, EC 5.1.3.20). Catalysed by ADP-L-glycero-D-manno-heptose 6-epimerase: hldD (VSAL_I0159), hldD (VSAL_I0264).

[NAD biosynthesis, aspartate => quinolinate => NAD (module M00115, complete in this genome)]
(1) L-Aspartate <=> Iminoaspartate. L-Aspartate + Oxygen <=> Iminoaspartate + Hydrogen peroxide (R00481, EC 1.4.3.16). Catalysed by L-aspartate oxidase: nadB (VSAL_I2532).
(2) Iminoaspartate <=> Quinolinate. Quinolinate + 2 H2O + Orthophosphate <=> Iminoaspartate + Glycerone phosphate (R04292, EC 2.5.1.72). Catalysed by quinolinate synthase: nadA (VSAL_I1901).
(3) Quinolinate <=> Nicotinate D-ribonucleotide. Nicotinate D-ribonucleotide + Diphosphate + CO2 <=> Quinolinate + 5-Phospho-alpha-D-ribose 1-diphosphate (R03348, EC 2.4.2.19). Catalysed by nicotinate-nucleotide pyrophosphorylase (carboxylating): nadC (VSAL_I2628).
(4) Nicotinate D-ribonucleotide <=> Deamino-NAD+. ATP + Nicotinate D-ribonucleotide <=> Diphosphate + Deamino-NAD+ (R03005, EC 2.7.7.18). Catalysed by nicotinate-nucleotide adenylyltransferase: VSAL_II0608.
(5) Deamino-NAD+ <=> NAD+. ATP + Deamino-NAD+ + Ammonia <=> AMP + Diphosphate + NAD+ (R00189, EC 6.3.1.5). Catalysed by NAD+ synthase: nadE (VSAL_II0607).

[Coenzyme A biosynthesis, pantothenate => CoA (module M00120, complete in this genome)]
(1) Pantothenate <=> D-4'-Phosphopantothenate. ATP + Pantothenate <=> ADP + D-4'-Phosphopantothenate (R03018, EC 2.7.1.33). Catalysed by type I pantothenate kinase: coaA (VSAL_I2875).
(2) D-4'-Phosphopantothenate <=> (R)-4'-Phosphopantothenoyl-L-cysteine. CTP + D-4'-Phosphopantothenate + L-Cysteine <=> CMP + Diphosphate + (R)-4'-Phosphopantothenoyl-L-cysteine (R04231, EC 6.3.2.5). Catalysed by phosphopantothenoylcysteine decarboxylase / phosphopantothenate---cysteine ligase: coaBC (VSAL_I0193).
(3) (R)-4'-Phosphopantothenoyl-L-cysteine <=> Pantetheine 4'-phosphate. (R)-4'-Phosphopantothenoyl-L-cysteine <=> Pantetheine 4'-phosphate + CO2 (R03269, EC 4.1.1.36). Catalysed by phosphopantothenoylcysteine decarboxylase / phosphopantothenate---cysteine ligase: coaBC.
(4) Pantetheine 4'-phosphate <=> Dephospho-CoA. ATP + Pantetheine 4'-phosphate <=> Diphosphate + Dephospho-CoA (R03035, EC 2.7.7.3). Catalysed by pantetheine-phosphate adenylyltransferase: coaD (VSAL_I0186).
(5) Dephospho-CoA <=> CoA. ATP + Dephospho-CoA <=> ADP + CoA (R00130, EC 2.7.1.24). Catalysed by dephospho-CoA kinase: coaE (VSAL_I2633).

[Biotin biosynthesis, pimeloyl-ACP/CoA => biotin (module M00123, complete in this genome)]
(1) Pimeloyl-[acyl-carrier protein] <=> 8-Amino-7-oxononanoate. Pimeloyl-[acyl-carrier protein] + L-Alanine <=> 8-Amino-7-oxononanoate + Acyl-carrier protein + CO2 (R10124, EC 2.3.1.47). Catalysed by 8-amino-7-oxononanoate synthase: bioF (VSAL_II0859).
(2) New starting compound: Pimeloyl-CoA <=> 8-Amino-7-oxononanoate. Pimeloyl-CoA + L-Alanine <=> 8-Amino-7-oxononanoate + CoA + CO2 (R03210, EC 2.3.1.47). Catalysed by 8-amino-7-oxononanoate synthase: bioF.
(3) 8-Amino-7-oxononanoate <=> 7,8-Diaminononanoate. S-Adenosyl-L-methionine + 8-Amino-7-oxononanoate <=> S-Adenosyl-4-methylthio-2-oxobutanoate + 7,8-Diaminononanoate (R03231, EC 2.6.1.62). Catalysed by adenosylmethionine---8-amino-7-oxononanoate aminotransferase: bioA (VSAL_II0861).
(4) 7,8-Diaminononanoate <=> Dethiobiotin. ATP + 7,8-Diaminononanoate + CO2 <=> ADP + Orthophosphate + Dethiobiotin (R03182, EC 6.3.3.3). Catalysed by dethiobiotin synthetase: bioD (VSAL_II0857).
(5) Dethiobiotin <=> Biotin. Dethiobiotin + Sulfur donor + 2 S-Adenosyl-L-methionine + 2 e- + 2 H+ <=> Biotin + 2 L-Methionine + 2 5'-Deoxyadenosine (R01078, EC 2.8.1.6). Catalysed by biotin synthase: bioB (VSAL_II0860).

[Molybdenum cofactor biosynthesis, GTP => molybdenum cofactor (module M00880, complete in this genome)]
(1) GTP <=> (8S)-3',8-Cyclo-7,8-dihydroguanosine 5'-triphosphate. GTP + S-Adenosyl-L-methionine + Reduced acceptor <=> (8S)-3',8-Cyclo-7,8-dihydroguanosine 5'-triphosphate + 5'-Deoxyadenosine + L-Methionine + Acceptor (R09394, EC 4.1.99.22). Catalysed by GTP 3',8-cyclase: moaA (VSAL_I1877).
(2) (8S)-3',8-Cyclo-7,8-dihydroguanosine 5'-triphosphate <=> Precursor Z. (8S)-3',8-Cyclo-7,8-dihydroguanosine 5'-triphosphate + H2O <=> Precursor Z + Diphosphate (R11372, EC 4.6.1.17). Catalysed by cyclic pyranopterin monophosphate synthase: moaC (VSAL_I1878).
(3) Precursor Z <=> Molybdopterin. Precursor Z + 2 Thiocarboxy-[sulfur-carrier protein] <=> Molybdopterin + 2 Sulfur-carrier protein (R09395, EC 2.8.1.12). Catalysed by molybdopterin synthase catalytic subunit: moaE (VSAL_I1880).
(4) Molybdopterin <=> Adenylated molybdopterin. ATP + Molybdopterin <=> Diphosphate + Adenylated molybdopterin (R09726, EC 2.7.7.75). Catalysed by molybdopterin adenylyltransferase: mog (VSAL_II0646).
(5) Adenylated molybdopterin <=> Molybdoenzyme molybdenum cofactor. Adenylated molybdopterin + Molybdate <=> Molybdoenzyme molybdenum cofactor + AMP + H2O (R09735, EC 2.10.1.1). Catalysed by molybdopterin molybdotransferase: moeA (VSAL_I1397), moeA (VSAL_I1932).

[Adenine ribonucleotide biosynthesis, IMP => ADP,ATP (module M00049, complete in this genome)]
(1) IMP <=> N6-(1,2-Dicarboxyethyl)-AMP. GTP + IMP + L-Aspartate <=> GDP + Orthophosphate + N6-(1,2-Dicarboxyethyl)-AMP (R01135, EC 6.3.4.4). Catalysed by adenylosuccinate synthase: VSAL_I1195, purA (VSAL_I2772).
(2) N6-(1,2-Dicarboxyethyl)-AMP <=> AMP. N6-(1,2-Dicarboxyethyl)-AMP <=> Fumarate + AMP (R01083, EC 4.3.2.2). Catalysed by adenylosuccinate lyase: purB.
(3) AMP <=> ADP. ATP + AMP <=> 2 ADP (R00127, EC 2.7.4.3). Catalysed by adenylate kinase: adk (VSAL_I0815).
(4) ADP <=> ATP. ATP + NDP <=> ADP + Nucleoside triphosphate (R00331, EC 2.7.4.6). Catalysed by nucleoside-diphosphate kinase: ndk.

[CMP-KDO biosynthesis, ribulose-5P => CMP-KDO (module M00063, complete in this genome)]
(1) D-Ribulose 5-phosphate <=> D-Arabinose 5-phosphate. D-Arabinose 5-phosphate <=> D-Ribulose 5-phosphate (R01530, EC 5.3.1.13). Catalysed by arabinose-5-phosphate isomerase: kdsD (VSAL_I0503).
(2) D-Arabinose 5-phosphate <=> 3-Deoxy-D-manno-octulosonate 8-phosphate. 3-Deoxy-D-manno-octulosonate 8-phosphate + Orthophosphate <=> Phosphoenolpyruvate + D-Arabinose 5-phosphate + H2O (R03254, EC 2.5.1.55). Catalysed by 2-dehydro-3-deoxyphosphooctonate aldolase (KDO 8-P synthase): kdsA (VSAL_I0794).
(3) 3-Deoxy-D-manno-octulosonate 8-phosphate <=> 3-Deoxy-D-manno-octulosonate. 3-Deoxy-D-manno-octulosonate 8-phosphate + H2O <=> 3-Deoxy-D-manno-octulosonate + Orthophosphate (R03350, EC 3.1.3.45). Catalysed by 3-deoxy-D-manno-octulosonate 8-phosphate phosphatase (KDO 8-P phosphatase): kdsC (VSAL_I0502).
(4) 3-Deoxy-D-manno-octulosonate <=> CMP-3-deoxy-D-manno-octulosonate. CTP + 3-Deoxy-D-manno-octulosonate <=> Diphosphate + CMP-3-deoxy-D-manno-octulosonate (R03351, EC 2.7.7.38). Catalysed by 3-deoxy-manno-octulosonate cytidylyltransferase (CMP-KDO synthetase): kdsB (VSAL_II0732).

[C1-unit interconversion, prokaryotes (module M00140, complete in this genome)]
(1) Tetrahydrofolate <=> 5,10-Methylenetetrahydrofolate. 5,10-Methylenetetrahydrofolate + Glycine + H2O <=> Tetrahydrofolate + L-Serine (R00945, EC 2.1.2.1). Catalysed by glycine hydroxymethyltransferase: glyA (VSAL_I0864).
(2) 5,10-Methylenetetrahydrofolate <=> 5,10-Methenyltetrahydrofolate. 5,10-Methylenetetrahydrofolate + NADP+ <=> 5,10-Methenyltetrahydrofolate + NADPH (R01220, EC 1.5.1.5). Catalysed by methylenetetrahydrofolate dehydrogenase (NADP+) / methenyltetrahydrofolate cyclohydrolase: folD (VSAL_I2209).
(3) 5,10-Methenyltetrahydrofolate <=> 10-Formyltetrahydrofolate. 5,10-Methenyltetrahydrofolate + H2O <=> 10-Formyltetrahydrofolate + H+ (R01655, EC 3.5.4.9). Catalysed by methylenetetrahydrofolate dehydrogenase (NADP+) / methenyltetrahydrofolate cyclohydrolase: folD.
(4) 10-Formyltetrahydrofolate <=> Tetrahydrofolate. Tetrahydrofolate + Formate + ATP <=> ADP + Orthophosphate + 10-Formyltetrahydrofolate (R00943, EC 6.3.4.3). Catalysed by formate--tetrahydrofolate ligase: fhs (VSAL_I2184).

[Histidine degradation, histidine => N-formiminoglutamate => glutamate (module M00045, complete in this genome)]
(1) L-Histidine <=> Urocanate. L-Histidine <=> Urocanate + Ammonia (R01168, EC 4.3.1.3). Catalysed by histidine ammonia-lyase: VSAL_I2097, hutH (VSAL_II0708).
(2) Urocanate <=> 4-Imidazolone-5-propanoate. 4-Imidazolone-5-propanoate <=> Urocanate + H2O (R02914, EC 4.2.1.49). Catalysed by urocanate hydratase: hutU (VSAL_II0707).
(3) 4-Imidazolone-5-propanoate <=> N-Formimino-L-glutamate. 4-Imidazolone-5-propanoate + H2O <=> N-Formimino-L-glutamate (R02288, EC 3.5.2.7). Catalysed by imidazolonepropionase: hutI (VSAL_II0705).
(4) N-Formimino-L-glutamate <=> N-Formyl-L-glutamate. Reaction R02286. No gene is listed for this step.
(5) N-Formyl-L-glutamate <=> L-Glutamate. Reaction R00525. No gene is listed for this step.
* Alternative to steps 4-5: N-Formimino-L-glutamate <=> L-Glutamate. N-Formimino-L-glutamate + H2O <=> L-Glutamate + Formamide (R02285, EC 3.5.3.8). Catalysed by formiminoglutamase: VSAL_II0706.

[Entner-Doudoroff pathway, glucose-6P => glyceraldehyde-3P + pyruvate (module M00008, complete in this genome)]
(1) beta-D-Glucose 6-phosphate <=> D-Glucono-1,5-lactone 6-phosphate. Reaction R02736 (zwf), as in step 1 of module M00004.
(2) D-Glucono-1,5-lactone 6-phosphate <=> 6-Phospho-D-gluconate. Reaction R02035 (pgl), as in step 2 of module M00004.
(3) 6-Phospho-D-gluconate <=> 2-Dehydro-3-deoxy-6-phospho-D-gluconate. 6-Phospho-D-gluconate <=> 2-Dehydro-3-deoxy-6-phospho-D-gluconate + H2O (R02036, EC 4.2.1.12). Catalysed by phosphogluconate dehydratase: edd (VSAL_II0667).
(4) 2-Dehydro-3-deoxy-6-phospho-D-gluconate <=> D-Glyceraldehyde 3-phosphate + Pyruvate (R05605, EC 4.1.2.14). Catalysed by 2-dehydro-3-deoxyphosphogluconate aldolase / (4S)-4-hydroxy-2-oxoglutarate aldolase: eda (VSAL_I2956), VSAL_II0664.

[Assimilatory sulfate reduction, sulfate => H2S (module M00176, complete in this genome)]
(1) Sulfate <=> Adenylyl sulfate. ATP + Sulfate <=> Diphosphate + Adenylyl sulfate (R00529, EC 2.7.7.4). Catalysed by sulfate adenylyltransferase subunit 1: cysN (VSAL_I0421); sulfate adenylyltransferase subunit 2: cysD (VSAL_I0420).
(2) Adenylyl sulfate <=> 3'-Phosphoadenylyl sulfate. ATP + Adenylyl sulfate <=> ADP + 3'-Phosphoadenylyl sulfate (R00509, EC 2.7.1.25). Catalysed by adenylylsulfate kinase: cysC (VSAL_I0423).
(3) 3'-Phosphoadenylyl sulfate <=> Sulfite. Thioredoxin + 3'-Phosphoadenylyl sulfate <=> Thioredoxin disulfide + Sulfite + Adenosine 3',5'-bisphosphate (R02021, EC 1.8.4.8). Catalysed by phosphoadenosine phosphosulfate reductase: cysH (VSAL_I0404).
(4) Sulfite <=> Hydrogen sulfide. Hydrogen sulfide + 3 NADP+ + 3 H2O <=> Sulfite + 3 NADPH + 3 H+ (R00858, EC 1.8.1.2). Catalysed by sulfite reductase (NADPH) flavoprotein alpha-component: cysJ (VSAL_I0402); sulfite reductase (NADPH) hemoprotein beta-component: cysI (VSAL_I0403).

[Glycine cleavage system (module M00621, complete in this genome)]
(1) Glycine + Lipoylprotein <=> [Protein]-S8-aminomethyldihydrolipoyllysine + CO2 (R03425, EC 1.4.4.2). Catalysed by glycine cleavage system P protein (glycine dehydrogenase): gcvP (VSAL_II0765).
(2) [Protein]-S8-aminomethyldihydrolipoyllysine + Tetrahydrofolate <=> Dihydrolipoylprotein + 5,10-Methylenetetrahydrofolate + Ammonia (R04125, EC 2.1.2.10). Catalysed by glycine cleavage system T protein (aminomethyltransferase): VSAL_II0496.
(3) Dihydrolipoylprotein <=> Lipoylprotein. Dihydrolipoylprotein + NAD+ <=> Lipoylprotein + NADH + H+ (R03815, EC 1.8.1.4). Catalysed by dihydrolipoyl dehydrogenase: lpdA, VSAL_I2712.
(4) From the substrate of step 2: Glycine + Tetrahydrofolate <=> Ammonia + 5,10-Methylenetetrahydrofolate. Glycine + Tetrahydrofolate + NAD+ <=> 5,10-Methylenetetrahydrofolate + Ammonia + CO2 + NADH + H+ (R01221, EC 1.4.1.27). Catalysed by glycine cleavage system P protein (glycine dehydrogenase): gcvP; dihydrolipoyl dehydrogenase: lpdA, VSAL_I2712; glycine cleavage system T protein (aminomethyltransferase): VSAL_II0496; glycine cleavage system H protein: gcvH (VSAL_II0764).

[Leucine biosynthesis, 2-oxoisovalerate => 2-oxoisocaproate (module M00432, complete in this genome)]
(1) 3-Methyl-2-oxobutanoic acid + Acetyl-CoA <=> alpha-Isopropylmalate. alpha-Isopropylmalate + CoA <=> Acetyl-CoA + 3-Methyl-2-oxobutanoic acid + H2O (R01213, EC 2.3.3.13). Catalysed by 2-isopropylmalate synthase: leuA (VSAL_I0377).
(2) alpha-Isopropylmalate => (2R,3S)-3-Isopropylmalate. alpha-Isopropylmalate <=> 2-Isopropylmaleate + H2O (R03968, EC 4.2.1.33). Catalysed by 3-isopropylmalate/(R)-2-methylmalate dehydratase large subunit: leuC (VSAL_I0375); 3-isopropylmalate/(R)-2-methylmalate dehydratase small subunit: leuD (VSAL_I0374). Then: (2R,3S)-3-Isopropylmalate <=> 2-Isopropylmaleate + H2O (R04001, EC 4.2.1.33). Catalysed by 3-isopropylmalate/(R)-2-methylmalate dehydratase large subunit: leuC; 3-isopropylmalate/(R)-2-methylmalate dehydratase small subunit: leuD.
(3) (2R,3S)-3-Isopropylmalate <=> 4-Methyl-2-oxopentanoate. (2R,3S)-3-Isopropylmalate + NAD+ <=> (2S)-2-Isopropyl-3-oxosuccinate + NADH + H+ (R04426, EC 1.1.1.85). Catalysed by 3-isopropylmalate dehydrogenase: leuB (VSAL_I0376). Then: 4-Methyl-2-oxopentanoate + CO2 <=> (2S)-2-Isopropyl-3-oxosuccinate (R01652). Non-enzymatic.

[Fatty acid biosynthesis, initiation (module M00082, complete in this genome)]
(1) Acetyl-CoA <=> Malonyl-CoA. ATP + Acetyl-CoA + HCO3- <=> ADP + Orthophosphate + Malonyl-CoA (R00742, EC 6.4.1.2). Catalysed by acetyl-CoA carboxylase, biotin carboxylase subunit: accC (VSAL_I2836); acetyl-CoA carboxylase carboxyl transferase subunit alpha: accA (VSAL_I2411); acetyl-CoA carboxylase carboxyl transferase subunit beta: accD (VSAL_I1076); acetyl-CoA carboxylase biotin carboxyl carrier protein: accB (VSAL_I2835).
(2) Malonyl-CoA <=> Malonyl-[acyl-carrier protein]. Malonyl-CoA + Acyl-carrier protein <=> CoA + Malonyl-[acyl-carrier protein] (R01626, EC 2.3.1.39). Catalysed by [acyl-carrier-protein] S-malonyltransferase: fabD (VSAL_I2240).
(3) From the substrate of step 1: Acetyl-CoA <=> Acetyl-[acyl-carrier protein]. Reaction R01624. No gene is listed for this step.
(4) Acetyl-[acyl-carrier protein] + Malonyl-[acyl-carrier protein] <=> Acetoacetyl-[acp]. Reaction R04355 (fabB, VSAL_I2092, fabF), as in step 1 of module M00083.
* Alternative to steps 3-4: Acetyl-CoA + Malonyl-[acyl-carrier protein] <=> Acetoacetyl-[acp]. Acetyl-CoA + Malonyl-[acyl-carrier protein] <=> Acetoacetyl-[acp] + CoA + CO2 (R10707, EC 2.3.1.180). Catalysed by 3-oxoacyl-[acyl-carrier-protein] synthase III: fabH (VSAL_I2239).

[dTDP-L-Rha biosynthesis, Glc-1P => dTDP-L-Rha (module M00793, complete in this genome)]
(1) D-Glucose 1-phosphate <=> dTDP-glucose. dTTP + D-Glucose 1-phosphate <=> Diphosphate + dTDP-glucose (R02328, EC 2.7.7.24). Catalysed by glucose-1-phosphate thymidylyltransferase: rmlA (VSAL_I0179), rmlA (VSAL_I0244), rmlA (VSAL_I3019).
(2) dTDP-glucose <=> dTDP-4-oxo-6-deoxy-D-glucose. dTDP-glucose <=> dTDP-4-oxo-6-deoxy-D-glucose + H2O (R06513, EC 4.2.1.46). Catalysed by dTDP-glucose 4,6-dehydratase: rmlB (VSAL_I0180), rmlB (VSAL_I0243), rmlB (VSAL_I3018).
(3) dTDP-4-oxo-6-deoxy-D-glucose <=> dTDP-4-dehydro-beta-L-rhamnose (R06514, EC 5.1.3.13). Catalysed by dTDP-4-dehydrorhamnose 3,5-epimerase: rmlC (VSAL_I0177), rmlC (VSAL_I0246), rmlC (VSAL_I3021).
(4) dTDP-4-dehydro-beta-L-rhamnose <=> dTDP-L-rhamnose. dTDP-L-rhamnose + NADP+ <=> dTDP-4-dehydro-beta-L-rhamnose + NADPH + H+ (R02777, EC 1.1.1.133). Catalysed by dTDP-4-dehydrorhamnose reductase: rmlD (VSAL_I3020).

[Lipoic acid biosynthesis, plants and bacteria, octanoyl-ACP => dihydrolipoyl-E2/H (module M00881, complete in this genome)]
(1) Octanoyl-[acp] <=> [Lipoyl-carrier protein E2]-N6-octanoyl-L-lysine. Octanoyl-[acp] + Lipoyl-carrier protein E2 <=> [Lipoyl-carrier protein E2]-N6-octanoyl-L-lysine + Acyl-carrier protein (R12427, EC 2.3.1.181). Catalysed by lipoyl(octanoyl) transferase: lipB (VSAL_I0980).
(2) [Lipoyl-carrier protein E2]-N6-octanoyl-L-lysine <=> Enzyme N6-(dihydrolipoyl)lysine. [Lipoyl-carrier protein E2]-N6-octanoyl-L-lysine + [Fe-S] cluster scaffold protein carrying a [4Fe-4S]2+ cluster + 2 S-Adenosyl-L-methionine + 2 Reduced [2Fe-2S] ferredoxin + 8 H+ <=> Enzyme N6-(dihydrolipoyl)lysine + [Fe-S] cluster scaffold protein + 2 Hydrogen sulfide + 4 Fe2+ + 2 L-Methionine + 2 5'-Deoxyadenosine + 2 Oxidized [2Fe-2S] ferredoxin (R12423, EC 2.8.1.8). Catalysed by lipoyl synthase: lipA (VSAL_I0979).
(3) From the substrate of step 1: Octanoyl-[acp] <=> [Glycine cleavage system H]-N6-octanoyl-L-lysine. Octanoyl-[acp] + Glycine cleavage system H <=> [Glycine cleavage system H]-N6-octanoyl-L-lysine + Acyl-carrier protein (R12428, EC 2.3.1.181). Catalysed by lipoyl(octanoyl) transferase: lipB.
(4) [Glycine cleavage system H]-N6-octanoyl-L-lysine <=> Dihydrolipoylprotein. [Glycine cleavage system H]-N6-octanoyl-L-lysine + [Fe-S] cluster scaffold protein carrying a [4Fe-4S]2+ cluster + 2 S-Adenosyl-L-methionine + 2 Reduced [2Fe-2S] ferredoxin + 8 H+ <=> Dihydrolipoylprotein + [Fe-S] cluster scaffold protein + 2 Hydrogen sulfide + 4 Fe2+ + 2 L-Methionine + 2 5'-Deoxyadenosine + 2 Oxidized [2Fe-2S] ferredoxin (R12424, EC 2.8.1.8). Catalysed by lipoyl synthase: lipA.

[Thiamine salvage pathway, HMP/HET => TMP (module M00899, complete in this genome)]
(1) 5-(2-Hydroxyethyl)-4-methylthiazole <=> 4-Methyl-5-(2-phosphooxyethyl)thiazole. ATP + 5-(2-Hydroxyethyl)-4-methylthiazole <=> ADP + 4-Methyl-5-(2-phosphooxyethyl)thiazole (R04448, EC 2.7.1.50). Catalysed by hydroxyethylthiazole kinase: thiM (VSAL_II0491).
(2) New starting compound: 4-Amino-5-hydroxymethyl-2-methylpyrimidine <=> 4-Amino-2-methyl-5-(phosphooxymethyl)pyrimidine. ATP + 4-Amino-5-hydroxymethyl-2-methylpyrimidine <=> ADP + 4-Amino-2-methyl-5-(phosphooxymethyl)pyrimidine (R03471, EC 2.7.1.49). Catalysed by hydroxymethylpyrimidine/phosphomethylpyrimidine kinase: thiD.
(3) 4-Amino-2-methyl-5-(phosphooxymethyl)pyrimidine <=> 4-Amino-5-hydroxymethyl-2-methylpyrimidine diphosphate. Reaction R04509 (thiD), as in step 7 of module M00127.
(4) 4-Amino-5-hydroxymethyl-2-methylpyrimidine diphosphate + 4-Methyl-5-(2-phosphooxyethyl)thiazole <=> Thiamin monophosphate. 4-Amino-5-hydroxymethyl-2-methylpyrimidine diphosphate + 4-Methyl-5-(2-phosphooxyethyl)thiazole <=> Diphosphate + Thiamin monophosphate (R03223, EC 2.5.1.3). Catalysed by thiamine-phosphate pyrophosphorylase: thiE.

[Serine biosynthesis, glycerate-3P => serine (module M00020, complete in this genome)]
(1) 3-Phospho-D-glycerate <=> 3-Phosphonooxypyruvate. 3-Phospho-D-glycerate + NAD+ <=> 3-Phosphonooxypyruvate + NADH + H+ (R01513, EC 1.1.1.95). Catalysed by D-3-phosphoglycerate dehydrogenase / 2-oxoglutarate reductase: serA (VSAL_I2544).
(2) 3-Phosphonooxypyruvate <=> O-Phospho-L-serine. O-Phospho-L-serine + 2-Oxoglutarate <=> 3-Phosphonooxypyruvate + L-Glutamate (R04173, EC 2.6.1.52). Catalysed by phosphoserine aminotransferase: serC.
(3) O-Phospho-L-serine <=> L-Serine. O-Phospho-L-serine + H2O <=> L-Serine + Orthophosphate (R00582, EC 3.1.3.3). Catalysed by phosphoserine phosphatase: serB (VSAL_I0624).

[Phenylalanine biosynthesis, chorismate => phenylpyruvate => phenylalanine (module M00024, complete in this genome)]
(1) Chorismate <=> Prephenate (R01715, EC 5.4.99.5). Catalysed by chorismate mutase / prephenate dehydratase: pheA (VSAL_I0661); chorismate mutase / prephenate dehydrogenase: tyrA (VSAL_I0654).
(2) Prephenate <=> Phenylpyruvate. Prephenate <=> Phenylpyruvate + H2O + CO2 (R01373, EC 4.2.1.51, 4.2.1.91). Catalysed by cyclohexadienyl dehydratase: VSAL_I1534; chorismate mutase / prephenate dehydratase: pheA.
(3) Phenylpyruvate <=> L-Phenylalanine. L-Phenylalanine + 2-Oxoglutarate <=> Phenylpyruvate + L-Glutamate (R00694, EC 2.6.1.1, 2.6.1.57, 2.6.1.9). Catalysed by aspartate aminotransferase: VSAL_II0789; histidinol-phosphate aminotransferase: hisC; aromatic-amino-acid transaminase: aspC (VSAL_I1687).

[Tyrosine biosynthesis, chorismate => HPP => tyrosine (module M00025, complete in this genome)]
(1) Chorismate <=> Prephenate. Reaction R01715 (pheA, tyrA), as in step 1 of module M00024.
(2) Prephenate <=> 3-(4-Hydroxyphenyl)pyruvate. Prephenate + NAD+ <=> 3-(4-Hydroxyphenyl)pyruvate + CO2 + NADH + H+ (R01728, EC 1.3.1.12). Catalysed by chorismate mutase / prephenate dehydrogenase: tyrA.
(3) 3-(4-Hydroxyphenyl)pyruvate <=> L-Tyrosine. L-Tyrosine + 2-Oxoglutarate <=> 3-(4-Hydroxyphenyl)pyruvate + L-Glutamate (R00734, EC 2.6.1.1, 2.6.1.57, 2.6.1.9). Catalysed by aspartate aminotransferase: VSAL_II0789; histidinol-phosphate aminotransferase: hisC; aromatic-amino-acid transaminase: aspC.

[Proline biosynthesis, glutamate => proline (module M00015, complete in this genome)]
(1) L-Glutamate <=> L-Glutamyl 5-phosphate. ATP + L-Glutamate <=> ADP + L-Glutamyl 5-phosphate (R00239, EC 2.7.2.11). Catalysed by glutamate 5-kinase: proB (VSAL_I0977).
(2) L-Glutamyl 5-phosphate <=> L-Glutamate 5-semialdehyde. L-Glutamate 5-semialdehyde + Orthophosphate + NADP+ <=> L-Glutamyl 5-phosphate + NADPH + H+ (R03313, EC 1.2.1.41). Catalysed by glutamate-5-semialdehyde dehydrogenase: proA (VSAL_I0978).
(3) L-Glutamate 5-semialdehyde <=> (S)-1-Pyrroline-5-carboxylate. L-Glutamate 5-semialdehyde <=> (S)-1-Pyrroline-5-carboxylate + H2O (R03314). Non-enzymatic.
(4) (S)-1-Pyrroline-5-carboxylate <=> L-Proline. L-Proline + NADP+ <=> (S)-1-Pyrroline-5-carboxylate + NADPH + H+ (R01251, EC 1.5.1.2). Catalysed by pyrroline-5-carboxylate reductase: proC (VSAL_I0542).

[Phosphatidylethanolamine (PE) biosynthesis, PA => PS => PE (module M00093, complete in this genome)]
(1) Phosphatidate <=> CDP-diacylglycerol. CTP + Phosphatidate <=> Diphosphate + CDP-diacylglycerol (R01799, EC 2.7.7.41). Catalysed by phosphatidate cytidylyltransferase: cdsA (VSAL_I2422).
(2) CDP-diacylglycerol <=> Phosphatidylserine. CDP-diacylglycerol + L-Serine <=> CMP + Phosphatidylserine (R01800, EC 2.7.8.8). Catalysed by CDP-diacylglycerol---serine O-phosphatidyltransferase: pssA (VSAL_I2879).
(3) Phosphatidylserine <=> Phosphatidylethanolamine. Phosphatidylserine <=> Phosphatidylethanolamine + CO2 (R02055, EC 4.1.1.65). Catalysed by phosphatidylserine decarboxylase: psd (VSAL_I2785).

[Arginine biosynthesis, ornithine => arginine (module M00844, complete in this genome)]
(1) Carbamoyl phosphate + L-Ornithine <=> L-Citrulline. Carbamoyl phosphate + L-Ornithine <=> Orthophosphate + L-Citrulline (R01398, EC 2.1.3.3). Catalysed by ornithine carbamoyltransferase: argI (VSAL_I0520).
(2) L-Citrulline + L-Aspartate <=> N-(L-Arginino)succinate. ATP + L-Citrulline + L-Aspartate <=> AMP + Diphosphate + N-(L-Arginino)succinate (R01954, EC 6.3.4.5). Catalysed by argininosuccinate synthase: argG (VSAL_I2758).
(3) N-(L-Arginino)succinate <=> L-Arginine + Fumarate. N-(L-Arginino)succinate <=> Fumarate + L-Arginine (R01086, EC 4.3.2.1). Catalysed by argininosuccinate lyase: argH (VSAL_I0684); argininosuccinate lyase / amino-acid N-acetyltransferase: argHA.

[CMP-Neu5Ac biosynthesis, bacteria, UDP-GlcNAc => CMP-Neu5Ac (module M00922, complete in this genome)]
(1) UDP-N-acetyl-alpha-D-glucosamine <=> N-Acetyl-D-mannosamine. UDP-N-acetyl-alpha-D-glucosamine + H2O <=> N-Acetyl-D-mannosamine + UDP (R00414, EC 3.2.1.183). Catalysed by UDP-N-acetylglucosamine 2-epimerase (hydrolysing): neuC (VSAL_I3013).
(2) N-Acetyl-D-mannosamine <=> N-Acetylneuraminate. N-Acetylneuraminate + Orthophosphate <=> N-Acetyl-D-mannosamine + Phosphoenolpyruvate + H2O (R01804, EC 2.5.1.56). Catalysed by N-acetylneuraminate synthase: neuB (VSAL_I3011).
(3) N-Acetylneuraminate <=> CMP-N-acetylneuraminate. CTP + N-Acetylneuraminate <=> Diphosphate + CMP-N-acetylneuraminate (R01117, EC 2.7.7.43). Catalysed by N-acylneuraminate cytidylyltransferase: neuA (VSAL_I3012).

[Cysteine biosynthesis, serine => cysteine (module M00021, complete in this genome)]
(1) L-Serine <=> O-Acetyl-L-serine. L-Serine + Acetyl-CoA <=> O-Acetyl-L-serine + CoA (R00586, EC 2.3.1.30). Catalysed by serine O-acetyltransferase: cysE (VSAL_I2800).
(2) O-Acetyl-L-serine + Hydrogen sulfide <=> L-Cysteine. O-Acetyl-L-serine + Hydrogen sulfide <=> L-Cysteine + Acetate (R00897, EC 2.5.1.47). Catalysed by cysteine synthase: VSAL_I1966, cysK (VSAL_I2356).

[Glutathione biosynthesis, glutamate => glutathione (module M00118, complete in this genome)]
(1) L-Glutamate <=> gamma-L-Glutamyl-L-cysteine. ATP + L-Glutamate + L-Cysteine <=> ADP + Orthophosphate + gamma-L-Glutamyl-L-cysteine (R00894, EC 6.3.2.2). Catalysed by glutamate---cysteine ligase: gshA (VSAL_I0643).
(2) gamma-L-Glutamyl-L-cysteine <=> Glutathione. ATP + gamma-L-Glutamyl-L-cysteine + Glycine <=> ADP + Orthophosphate + Glutathione (R00497, EC 6.3.2.3). Catalysed by glutathione synthase: gshB (VSAL_I0548).

[Phosphate acetyltransferase-acetate kinase pathway, acetyl-CoA => acetate (module M00579, complete in this genome)]
(1) Acetyl-CoA <=> Acetyl phosphate. Acetyl-CoA + Orthophosphate <=> CoA + Acetyl phosphate (R00230, EC 2.3.1.8). Catalysed by phosphate acetyltransferase: pta (VSAL_I2113).
(2) Acetyl phosphate <=> Acetate. ATP + Acetate <=> ADP + Acetyl phosphate (R00315, EC 2.7.2.1). Catalysed by acetate kinase: ackA (VSAL_I2112), ackA (VSAL_II0923).

[Proline degradation, proline => glutamate (module M00970, complete in this genome)]
(1) L-Proline <=> (S)-1-Pyrroline-5-carboxylate. L-Proline + Quinone <=> (S)-1-Pyrroline-5-carboxylate + Hydroquinone (R01253, EC 1.5.5.2). Catalysed by RHH-type transcriptional regulator, proline utilization regulon repressor / proline dehydrogenase / delta 1-pyrroline-5-carboxylate dehydrogenase: putA (VSAL_II0819).
(2) (S)-1-Pyrroline-5-carboxylate <=> L-Glutamate 5-semialdehyde. L-Glutamate 5-semialdehyde <=> (S)-1-Pyrroline-5-carboxylate + H2O (R03314). Non-enzymatic.
(3) L-Glutamate 5-semialdehyde <=> L-Glutamate. L-Glutamate 5-semialdehyde + NADP+ + H2O <=> L-Glutamate + NADPH + H+ (R13148, EC 1.2.1.88). Catalysed by RHH-type transcriptional regulator, proline utilization regulon repressor / proline dehydrogenase / delta 1-pyrroline-5-carboxylate dehydrogenase: putA.

[Reductive pentose phosphate cycle (Calvin cycle) (module M00165, partly present)]
(1) CO2 + D-Ribulose 1,5-bisphosphate <=> 3-Phospho-D-glycerate. Reaction R00024. No gene is listed for this step.
